output_pathwaytools_IAI1 (PaulineGHG/aucomana): methyl ketone biosynthesis (engineered)
Organism: an organism or community that the file does not name
3 reactions and 5 genes.

reaction | equation | compartment | EC | gene rule | PMID
enoyl-CoA hydratase-isomerase | a (2E)-2-enoyl-CoA + H2O -> a 2,3,4-saturated (3S)-3-hydroxyacyl-CoA | cytosol | - | (ECIAI1_1394) or (ECIAI1_4039) or (ECIAI1_1393) or (ECIAI1_2418) | -
putative 3-hydroxyacyl-CoA dehydrogenase | a 2,3,4-saturated (3S)-3-hydroxyacyl-CoA + NAD+ -> NADH + a 2,3,4-saturated 3-oxoacyl-CoA + H+ | cytosol | - | (ECIAI1_4039) or (ECIAI1_1488) or (ECIAI1_2418) | -
RXN-13248 | a 3-oxoacid + H+ -> a methyl ketone + CO2 | cytosol | - | - | -

Genes: ECIAI1_1394, ECIAI1_4039, ECIAI1_1393, ECIAI1_2418, ECIAI1_1488